Terpenoid backbone biosynthesis in Staphylococcus warneri SG1
Subsystem of KBase model GCF_000332735.1, a genome-scale metabolic model of Staphylococcus warneri SG1. It holds 10 reactions and 10 genes.
The model file names no subsystems; reactions are grouped by the subsystem or pathway that their identifiers have in BiGG, VMH, KEGG or MetaCyc, so a group may be only a fragment of its pathway.

- ATP + 4--cytidine5-diphospho-2-C-methyl-D-erythritol <=> ADP + H+ + 2-phospho-4--cytidine5-diphospho-2-C-methyl-D-erythritol in the cytosol. ATP:4-(Cytidine 5'-diphospho)-2-C-methyl-D-erythritol 2-phosphotransferase (EC 2.7.1.148), encoded by A284_RS23450. KEGG R05634.
- 2 NADPH + 2 H+ + HMG-CoA => 2 NADP + CoA + Mevalonic acid in the cytosol. (R)-Mevalonate:NADP+ oxidoreductase (CoA acylating) (EC 1.1.1.34), no gene assigned. KEGG R02082.
- ATP + Mevalonic acid <=> ADP + H+ + 5-phosphomevalonate in the cytosol. ATP:(R)-mevalonate 5-phosphotransferase (EC 2.7.1.36), encoded by A284_RS22885. KEGG R02245.
- ATP + H+ + 5-phosphomevalonate <=> ADP + 5-diphosphomevalonate in the cytosol. ATP:(R)-5-phosphomevalonate phosphotransferase (EC 2.7.4.2), encoded by A284_RS22875. KEGG R03245.
- ATP + 5-diphosphomevalonate => ADP + Phosphate + CO2 + Isopentenyldiphosphate in the cytosol. ATP:(R)-5-diphosphomevalonate carboxy-lyase (adding ATP; isopentenyl-diphosphate-forming) (EC 4.1.1.33), encoded by A284_RS22880. KEGG R01121.
- Isopentenyldiphosphate + Farnesyldiphosphate => PPi + H+ + Geranylgeranyl diphosphate in the cytosol. trans,trans-Farnesyl-diphosphate:isopentenyl-diphosphate farnesyltranstransferase (EC 2.5.1.29), encoded by A284_RS18870 or A284_RS18860. KEGG R02061.
- Isopentenyldiphosphate <=> DMAPP in the cytosol. Isopentenyl-diphosphate delta3-delta2-isomerase (EC 5.3.3.2), encoded by A284_RS13285 or A284_RS15135. KEGG R01123.
- Isopentenyldiphosphate + DMAPP => PPi + H+ + Geranyldiphosphate in the cytosol. Dimethylallyl-diphosphate:isopentenyl-diphosphate (EC 2.5.1.1), encoded by A284_RS18665. KEGG R01658.
- Isopentenyldiphosphate + Geranyldiphosphate => PPi + H+ + Farnesyldiphosphate in the cytosol. Geranyl-diphosphate:isopentenyl-diphosphate geranyltrans-transferase (EC 2.5.1.10), encoded by A284_RS18665. KEGG R02003.
- 8 Isopentenyldiphosphate + Farnesyldiphosphate <=> 8 PPi + 8 H+ + Bactoprenyl diphosphate in the cytosol. Undecaprenyl diphosphate synthase (EC 2.5.1.31), encoded by A284_RS19850.

Genes: A284_RS18870, A284_RS18860, A284_RS13285, A284_RS15135, A284_RS23450, A284_RS22880, A284_RS22885, A284_RS18665, A284_RS22875, A284_RS19850